NADH to fumarate electron transfer in an organism or community that the file does not name
Subsystem of output (mishakula-group/BioEMMA_article), a genome-scale metabolic model of an organism or community that the file does not name. It holds 7 reactions and 6 genes.

1. fumarate reductase, EC 1.3.5.1
   Fumarate + Menaquinol 8 → Succinate + Menaquinone 8  (cytosol)
   Genes: (BJKHBEAE_01130 or BJKHBEAE_01844 or BJKHBEAE_01845 or BJKHBEAE_03643) and BJKHBEAE_01842 and BJKHBEAE_01843

2. fumarate reductase complex (i.e. FRD, involved in anaerobic respiration, repressed in aerobic respiration), EC 1.3.5.1
   Succinate + Ubiquinone-8 → Fumarate + Ubiquinol-8  (cytosol)
   Genes: (BJKHBEAE_01130 or BJKHBEAE_01844 or BJKHBEAE_01845 or BJKHBEAE_03643) and BJKHBEAE_01842 and BJKHBEAE_01843

3. fumarate reductase, EC 1.3.5.1
   Fumarate + 2-Demethylmenaquinol 8 → Succinate + 2-Demethylmenaquinone 8  (cytosol)
   Genes: (BJKHBEAE_01130 or BJKHBEAE_01844 or BJKHBEAE_01845 or BJKHBEAE_03643) and BJKHBEAE_01842 and BJKHBEAE_01843

4. Succinic dehydrogenase, EC 1.3.5.1
   Succinate + Ubiquinone-6 → Fumarate + Ubiquinol-6  (cytosol)
   Genes: (BJKHBEAE_01130 or BJKHBEAE_01844 or BJKHBEAE_01845 or BJKHBEAE_03643) and BJKHBEAE_01842 and BJKHBEAE_01843

5. fumarate reductase, EC 1.3.5.1
   Fumarate + Menaquinol6 → Succinate + Menaquinone6  (cytosol)
   Genes: (BJKHBEAE_01130 or BJKHBEAE_01844 or BJKHBEAE_01845 or BJKHBEAE_03643) and BJKHBEAE_01842 and BJKHBEAE_01843

6. succinate dehydrogenase (menaquinol 7:0 proton), EC 1.3.5.1
   Fumarate [cytosol] + mql7 [extracellular space] ⇌ Succinate [cytosol] + Menaquinone 7 [extracellular space]
   Genes: (BJKHBEAE_01130 or BJKHBEAE_01844 or BJKHBEAE_01845 or BJKHBEAE_03643) and BJKHBEAE_01842 and BJKHBEAE_01843

7. succinate dehydrogenase (methylmenaquinol 7: 0proton), EC 1.3.5.1
   Fumarate [cytosol] + methymenaquinol 7 [extracellular space] → Succinate [cytosol] + methylmenaquinone 7 [extracellular space]
   Genes: (BJKHBEAE_01130 or BJKHBEAE_01844 or BJKHBEAE_01845 or BJKHBEAE_03643) and BJKHBEAE_01842 and BJKHBEAE_01843

Genes: BJKHBEAE_01130, BJKHBEAE_01844, BJKHBEAE_01845, BJKHBEAE_03643, BJKHBEAE_01842, BJKHBEAE_01843